Aromatic Acid Breakdown in an organism or community that the file does not name
Subsystem of SRR9220338.asm1 (Gibbons-Lab/2021_microbiome_course_data), a genome-scale metabolic model of an organism or community that the file does not name. It holds 4 reactions and 7 genes.
The model file names no subsystems; reactions are grouped by the subsystem or pathway that their identifiers have in BiGG, VMH, KEGG or MetaCyc, so a group may be only a fragment of its pathway.

reaction | equation | compartment | EC | gene rule | PMID
HPA permease | 3 Hydroxyphenylacetic acid C8H8O3 [periplasm] + H+ [periplasm] -> 3 Hydroxyphenylacetic acid C8H8O3 [cytosol] + H+ [cytosol] | several | - | k141_107_49 | -
HPA monooxygenase | 3 Hydroxyphenylacetic acid C8H8O3 + H+ + Nicotinamide adenine dinucleotide - reduced + O2 -> 3-4-Dihydroxyphenylacetate + H2O + Nicotinamide adenine dinucleotide | cytosol | 1.14.13.3, 1.14.14.9 | k141_233_128 | -
OPET decarboxylase | 5-Carboxy-2-oxohept-3-enedioate + H+ -> 2-Hydroxyhepta-2-4-dienedioate + CO2 | cytosol | - | k141_30_11 | -
Phenylacetic acid transport via outer membrane porin | Phenylacetic acid [extracellular space] <-> Phenylacetic acid [periplasm] | several | - | k141_107_66 or k141_144_1 or k141_197_20 or k141_19_21 | -

Genes: k141_107_49, k141_233_128, k141_30_11, k141_107_66, k141_144_1, k141_197_20, k141_19_21